Path2Models BMID000000140840: Lysine biosynthesis
Organism: Helicobacter pylori (strain G27)
16 reactions and 22 genes.
The model assigns no subsystems; reactions are grouped by the KEGG pathway of their KEGG reaction, so a group may be only a fragment of its pathway. Arrows are two-way because the pipeline did not curate directions.

1. ATP:L-aspartate 4-phosphotransferase (MNXR861_i), EC 2.7.2.4
   ATP + L-aspartate(1-) <-> 4-phosphonato-L-aspartic acid(2-) + ADP  (intracellular)
   Genes: HPG27_1173 or MetaCyc_GC38_1212_MONOMER

2. L-Aspartate-4-semialdehyde:NADP+ oxidoreductase (phosphorylating) (MNXR832_i), EC 1.2.1.11
   H(+) + 4-phosphonato-L-aspartic acid(2-) + NADPH <-> L-aspartate 4-semialdehyde + NADP(+) + phosphate  (intracellular)
   Genes: HPG27_1134 or MetaCyc_GC38_1166_MONOMER

3. L-Homoserine:NAD+ oxidoreductase (MNXR3044_i), EC 1.1.1.3
   H(+) + NADH(2-) + L-aspartate 4-semialdehyde <-> L-homoserine zwitterion + NAD(+)  (intracellular)
   Genes: HPG27_781

4. L-homoserine:NADP+ oxidoreductase (MNXR3045_i), EC 1.1.1.3
   H(+) + L-aspartate 4-semialdehyde + NADPH <-> L-homoserine zwitterion + NADP(+)  (intracellular)
   Genes: HPG27_781 or MetaCyc_GC38_794_MONOMER

5. 2,3,4,5-Tetrahydrodipicolinate:NADP+ oxidoreductase (MNXR1556_i), EC 1.3.1.26
   H(+) + NADPH + (S)-2,3-dihydrodipicolinate <-> (S)-2,3,4,5-tetrahydrodipicolinate(2-) + NADP(+)  (intracellular)
   Genes: HPG27_468

6. 2,3,4,5-Tetrahydrodipicolinate:NAD+ oxidoreductase (MNXR15595_i), EC 1.3.1.26
   H(+) + NADH(2-) + (S)-2,3-dihydrodipicolinate <-> (S)-2,3,4,5-tetrahydrodipicolinate(2-) + NAD(+)  (intracellular)
   Genes: HPG27_468

7. N6-(L-1,3-Dicarboxypropyl)-L-lysine:NAD+ oxidoreductase (L-lysine-forming) (MNXR4761_i), EC 1.5.1.7
   H2O + L-saccharopine + NAD(+) <-> H(+) + NADH(2-) + 2-oxoglutarate + L-lysinium(1+)  (intracellular)
   Genes: HPG27_1431

8. N-Succinyl-L-2,6-diaminoheptanedioate:2-oxoglutarate amino-transferase (MNXR32377_i), EC 2.6.1.17
   L-2-succinylamino-6-oxoheptanedioate(3-) + L-glutamate <-> N-(3-carboxylatopropionyl)-LL-2,6-diaminopimelate(2-) + 2-oxoglutarate  (intracellular)
   Genes: MetaCyc_GC38_943_MONOMER

9. N-Succinyl-LL-2,6-diaminoheptanedioate amidohydrolase (MNXR4792_i), EC 3.5.1.18
   succinate(2-) + (2S,6S)-2,6-diaminopimelic acid dizwitterion <-> N-(3-carboxylatopropionyl)-LL-2,6-diaminopimelate(2-) + H2O  (intracellular)
   Genes: HPG27_194 or MetaCyc_GC38_201_MONOMER

10. meso-2,6-diaminoheptanedioate carboxy-lyase (L-lysine-forming) (MNXR1430_i), EC 4.1.1.20
   H(+) + meso-2,6-diaminopimelic acid dizwitterion <-> CO(2) + L-lysinium(1+)  (intracellular)
   Genes: HPG27_269 or MetaCyc_GC38_278_MONOMER

11. Succinyl-CoA:2,3,4,5-tetrahydropyridine-2,6-dicarboxylate N-succinyltransferase (MNXR5036_i), EC 2.3.1.117
   H2O + (S)-2,3,4,5-tetrahydrodipicolinate(2-) + succinyl-CoA(5-) <-> CoA + L-2-succinylamino-6-oxoheptanedioate(3-)  (intracellular)
   Genes: HPG27_587

12. R04336 (MNXR15641_i), EC 3.5.99.-
   H(+) + H2O + (S)-2,3,4,5-tetrahydrodipicolinate(2-) <-> (S)-2-amino-6-oxopimelate  (intracellular)

13. L-aspartate-4-semialdehyde hydro-lyase [adding pyruvate and cyclizing; (2S,4S)-4-hydroxy-2,3,4,5-tetrahydrodipicolinate-forming] (MNXR61396_i), EC 4.3.3.-, 4.3.3.7
   pyruvate + L-aspartate 4-semialdehyde <-> H(+) + H2O + (4S)-4-hydroxy-2,3,4,5-tetrahydro-(2S)-dipicolinate  (intracellular)
   Genes: HPG27_415 or MetaCyc_GC38_426_MONOMER

14. UDP-N-acetylmuramoyl-L-alanyl-D-glutamyl-meso-2,6-diaminoheptanedioate:D-alanyl-D-alanine ligase(ADP-forming) (MNXR5251_i), EC 6.3.2.10, 6.3.2.15
   H(+) + UDP-N-acetylmuramoyl-L-alanyl-D-glutamyl-6-carboxy-L-lysyl-D-alanyl-D-alanine + ADP + phosphate <-> UDP-N-acetylmuramoyl-L-alanyl-D-gamma-glutamyl-meso-2,6-diaminoheptanedioate(4-) + ATP + D-alanyl-D-alanine  (intracellular)
   Genes: HPG27_696 or MetaCyc_GC38_708_MONOMER

15. UDP-N-acetylmuramoyl-L-alanyl-D-glutamate:(L)-meso-2,6-diaminoheptanedioate gamma-ligase (ADP-forming) (MNXR5186_i), EC 6.3.2.13
   H(+) + UDP-N-acetylmuramoyl-L-alanyl-D-gamma-glutamyl-meso-2,6-diaminoheptanedioate(4-) + ADP + phosphate <-> ATP + meso-2,6-diaminopimelic acid dizwitterion + UDP-N-acetylmuramoyl-L-alanyl-D-glutamate(4-)  (intracellular)
   Genes: HPG27_1417 or MetaCyc_GC38_1459_MONOMER

16. LL-2,6-Diaminoheptanedioate 2-epimerase (MNXR1432_i), EC 5.1.1.7
   (2S,6S)-2,6-diaminopimelic acid dizwitterion <-> meso-2,6-diaminopimelic acid dizwitterion  (intracellular)
   Genes: HPG27_525 or MetaCyc_GC38_537_MONOMER

Genes: HPG27_1173, MetaCyc_GC38_1212_MONOMER, HPG27_1134, MetaCyc_GC38_1166_MONOMER, HPG27_781, MetaCyc_GC38_794_MONOMER, HPG27_696, MetaCyc_GC38_708_MONOMER, HPG27_415, MetaCyc_GC38_426_MONOMER, HPG27_468, HPG27_587, HPG27_194, MetaCyc_GC38_201_MONOMER, HPG27_525, MetaCyc_GC38_537_MONOMER, HPG27_269, MetaCyc_GC38_278_MONOMER, HPG27_1431, HPG27_1417, MetaCyc_GC38_1459_MONOMER, MetaCyc_GC38_943_MONOMER